Transport, Outer Membrane Porin in Leuconostoc carnosum JB16
Subsystem of EMBL GEMs Leuconostoc carnosum JB16, a genome-scale metabolic model of Leuconostoc carnosum JB16. It holds 28 reactions and 1 gene.
The model file names no subsystems; reactions are grouped by the subsystem or pathway that their identifiers have in BiGG, VMH, KEGG or MetaCyc, so a group may be only a fragment of its pathway.

1. LalaDgluMdap (tripeptide) transport via diffusion (extracellular to periplasm) (3PEPTtex)
   L-alanine-D-glutamate-meso-2,6-diaminoheptanedioate [extracellular space] ⇌ L-alanine-D-glutamate-meso-2,6-diaminoheptanedioate [periplasm]

2. Adenine transport via diffusion (extracellular to periplasm) (ADEtex)
   Adenine [extracellular space] ⇌ Adenine [periplasm]

3. Alpha-ketoglutarate transport via diffusion (extracellular to periplasm) (AKGtex)
   2-Oxoglutarate [extracellular space] ⇌ 2-Oxoglutarate [periplasm]

4. L-alanine transport via diffusion (extracellular to periplasm) (ALAtex)
   L-Alanine [extracellular space] ⇌ L-Alanine [periplasm]

5. GlcNAc-anhMurNAc transport via diffusion (extracellular to periplasm) (ANHGMtex)
   N-Acetyl-D-glucosamine(anhydrous)N-Acetylmuramic acid [extracellular space] ⇌ N-Acetyl-D-glucosamine(anhydrous)N-Acetylmuramic acid [periplasm]

6. L-ascorbate transport via diffusion (extracellular to periplasm) (ASCBtex)
   L-Ascorbate [extracellular space] ⇌ L-Ascorbate [periplasm]

7. Beta-alanine transport via diffusion (extracellular to periplasm) (BALAtex)
   Beta-Alanine [extracellular space] ⇌ Beta-Alanine [periplasm]

8. Calcium (Ca+2) transport via diffusion (extracellular to periplasm) (CA2tex), EC 3.6.3.8
   Calcium [extracellular space] ⇌ Calcium [periplasm]

9. Cadmium (Cd+2) transport via diffusion (extracellular to periplasm) (CD2tex)
   Cadmium [extracellular space] ⇌ Cadmium [periplasm]

10. Chloride (Cl-1) transport via diffusion (extracellular to periplasm) (CLtex)
   Chloride [extracellular space] ⇌ Chloride [periplasm]

11. L-carnitine transport via diffusion (extracellular to periplasm) (CRNtex)
   L-Carnitine [extracellular space] ⇌ L-Carnitine [periplasm]

12. D-arabinose transport via diffusion (extracellular to periplasm) (DARBtex)
   D Arabinose [extracellular space] ⇌ D Arabinose [periplasm]
   Genes: WP_014974232.1

13. D-serine transport via diffusion (extracellular to periplasm) (DSERtex)
   D-Serine [extracellular space] ⇌ D-Serine [periplasm]

14. Fructose 6-phosphate transport via diffusion (extracellular to periplasm) (F6Ptex)
   D-Fructose 6-phosphate [extracellular space] ⇌ D-Fructose 6-phosphate [periplasm]

15. Iron (II) transport via diffusion (extracellular to periplasm) (FE2tex)
   Fe2+ [extracellular space] ⇌ Fe2+ [periplasm]

16. Glucose 6-phosphate transport via diffusion (extracellular to periplasm) (G6Ptex)
   D-Glucose 6-phosphate [extracellular space] ⇌ D-Glucose 6-phosphate [periplasm]

17. D-glucosamine 6-phosphate transport via diffusion (extracellular to periplasm) (GAMAN6Ptex)
   D-Glucosamine 6-phosphate [extracellular space] ⇌ D-Glucosamine 6-phosphate [periplasm]

18. Glycine transport via diffusion (extracellular to periplasm) (GLYtex)
   Glycine [extracellular space] ⇌ Glycine [periplasm]

19. H2O transport via diffusion (extracellular to periplasm) (H2Otex)
   H2O [extracellular space] ⇌ H2O [periplasm]
   Genes: none (spontaneous)

20. L-histidine transport via diffusion (extracellular to periplasm) (HIStex)
   L-Histidine [extracellular space] ⇌ L-Histidine [periplasm]

21. L-lysine transport via diffusion (extracellular to periplasm) (LYStex)
   L-Lysine [extracellular space] ⇌ L-Lysine [periplasm]

22. Mannose 6-phosphate transport via diffusion (extracellular to periplasm) (MAN6Ptex)
   D-Mannose 6-phosphate [extracellular space] ⇌ D-Mannose 6-phosphate [periplasm]

23. Melibiose transport via diffusion (extracellular to periplasm) (MELIBtex)
   Melibiose [extracellular space] ⇌ Melibiose [periplasm]

24. Ammonia transport via diffusion (extracellular to periplasm) (NH4tex)
   Ammonium [extracellular space] ⇌ Ammonium [periplasm]
   Genes: none (spontaneous)

25. Nickel transport via diffusion (extracellular to periplasm) (NI2tex)
   Nickel [extracellular space] ⇌ Nickel [periplasm]

26. NMN transport via diffusion (extracellular to periplasm) (NMNtex)
   NMN [extracellular space] ⇌ NMN [periplasm]

27. Putrescine transport via diffusion (extracellular to periplasm) (PTRCtex)
   Putrescine [extracellular space] ⇌ Putrescine [periplasm]

28. Pyruvate transport via diffusion (extracellular to periplasm) (PYRtex)
   Pyruvate [extracellular space] ⇌ Pyruvate [periplasm]